Chloroalkane and chloroalkene degradation in Dakarella massiliensis (metagenomic species pangenome msp_0474)
Subsystem of Gut microbiome atlas model msp_0474, a genome-scale metabolic model of Dakarella massiliensis (metagenomic species pangenome msp_0474). It holds 6 reactions.
The model file names no subsystems; reactions are grouped by the subsystem or pathway that their identifiers have in BiGG, VMH, KEGG or MetaCyc, so a group may be only a fragment of its pathway.

1. rxn03552, EC 1.2.1.3
   H2O + 3-Chloroallyl aldehyde -> 3 H+ + trans-3-Chloroacrylic acid  (cytosol)

2. 1,2-Dichloroethane halidohydrolase, EC 3.8.1.5
   H2O + Dutch liquid <-> H+ + Cl- + 2-Chloroethanol  (cytosol)

3. trans-1,3-Dichloropropene chlorohydrolase, EC 3.8.1.5
   H2O + trans-1,3-Dichloropropene <-> H+ + Cl- + trans-3-Chloro-2-propene-1-ol  (cytosol)

4. cis-1,3-Dichloropropene chlorohydrolase, EC 3.8.1.5
   H2O + cis-1,3-Dichloropropene <-> H+ + Cl- + cis-3-Chloro-2-propene-1-ol  (cytosol)

5. Chloroacetaldehyde:NAD+ oxidoreductase, EC 1.2.1.3
   H2O + NAD + 2-Chloroethanal -> NADH + 2 H+ + Chloroacetic acid  (cytosol)

6. rxn06890, EC 1.2.1.3
   H2O + cis-3-Chloroallyl aldehyde -> 3 H+ + cis-3-Chloroacrylic acid  (cytosol)